# Cardiolipin Biosynthesis CL(18:0/18:1(9Z)/20:1(11Z)/22:0) (SMP0099152, PW100175)

Organism: Drosophila melanogaster
Category: Metabolic

## Description
Cardiolipin (CL) is an important component of the inner mitochondrial membrane where it constitutes about 20% of the total lipid composition. It is essential for the optimal function of numerous enzymes that are involved in mitochondrial energy metabolism (Wikipedia). Cardiolipin biosynthesis occurs mainly in the mitochondria, but there also exists an alternative synthesis route for CDP-diacylglycerol that takes place in the endoplasmic reticulum. This second route may supplement this pathway. All membrane-localized enzymes are coloured dark green in the image. First, dihydroxyacetone phosphate (or glycerone phosphate) from glycolysis is used by the cytosolic enzyme glycerol-3-phosphate dehydrogenase [NAD(+)] to synthesize sn-glycerol 3-phosphate. Second, the mitochondrial outer membrane enzyme glycerol-3-phosphate acyltransferase esterifies an acyl-group to the sn-1 position of sn-glycerol 3-phosphate to form 1-acyl-sn-glycerol 3-phosphate (lysophosphatidic acid or LPA). Third, the enzyme 1-acyl-sn-glycerol-3-phosphate acyltransferase converts LPA into phosphatidic acid (PA or 1,2-diacyl-sn-glycerol 3-phosphate) by esterifying an acyl-group to the sn-2 position of the glycerol backbone. PA is then transferred to the inner mitochondrial membrane to continue cardiolipin synthesis. Fourth, magnesium-dependent phosphatidate cytidylyltransferase catalyzes the conversion of PA into CDP-diacylglycerol. Fifth, CDP-diacylglycerol--glycerol-3-phosphate 3-phosphatidyltransferase synthesizes phosphatidylglycerophosphate (PGP). Sixth, phosphatidylglycerophosphatase and protein-tyrosine phosphatase dephosphorylates PGP to form phosphatidylglycerol (PG). Last, cardiolipin synthase catalyzes the synthesis of cardiolipin by transferring a phosphatidyl group from a second CDP-diacylglycerol to PG. It requires a divalent metal cation cofactor.

## Proteins
Phosphatidate cytidylyltransferase (CdsA-RA, B6IDT4); BcDNA.GH07066 (mino, Q9Y137); 1-acyl-sn-glycerol-3-phosphate acyltransferase (Agpat1, Q9VYJ4); Glycerol-3-phosphate dehydrogenase [NAD(+)], cytoplasmic (Gpdh, Q9VML0); CDP-diacylglycerol--glycerol-3-phosphate 3-phosphatidyltransferase (PL D, Q9VE36); Phosphatidylglycerophosphatase and protein-tyrosine phosphatase 1 (PTPMT1, Q9VCI6); Probable cardiolipin synthase (CMP-forming) (CLS, Q9VBN4)

## Metabolites
CDP-DG(18:0/18:1(9Z)); CDP-DG(20:1(11Z)/22:0); CL(18:0/18:1(9Z)/20:1(11Z)/22:0); Coenzyme A; Cytidine monophosphate; Cytidine triphosphate; Dihydroxyacetone phosphate; Glycerol 3-phosphate; Hydrogen Ion; LPA(18:0/0:0); NAD; NADH; Oleoyl-CoA; PA(18:0/18:1(9Z)); PG(18:0/18:1(9Z)); PGP(18:0/18:1(9Z)); Phosphate; Pyrophosphate; Stearoyl-CoA; Water

## Steps
1. NADH + Dihydroxyacetone phosphate + Hydrogen Ion => NAD + Glycerol 3-phosphate; enzyme: Glycerol-3-phosphate dehydrogenase [NAD(+)], cytoplasmic (Gpdh)
2. Stearoyl-CoA + Glycerol 3-phosphate => Coenzyme A + LPA(18:0/0:0); enzyme: BcDNA.GH07066 (mino)
3. LPA(18:0/0:0) + Oleoyl-CoA => Coenzyme A + PA(18:0/18:1(9Z)); enzyme: 1-acyl-sn-glycerol-3-phosphate acyltransferase (Agpat1)
4. Transport: PA(18:0/18:1(9Z)) [Mitochondrial Outer Membrane] => PA(18:0/18:1(9Z)) [Mitochondrial Inner Membrane]
5. Cytidine triphosphate + PA(18:0/18:1(9Z)) => CDP-DG(18:0/18:1(9Z)) + Pyrophosphate; enzyme: Phosphatidate cytidylyltransferase (CdsA-RA); EC 2.7.7.41
6. CDP-DG(18:0/18:1(9Z)) + Glycerol 3-phosphate => Cytidine monophosphate + PGP(18:0/18:1(9Z)); enzyme: CDP-diacylglycerol--glycerol-3-phosphate 3-phosphatidyltransferase (PL D); EC 2.7.8.5
7. Water + PGP(18:0/18:1(9Z)) => PG(18:0/18:1(9Z)) + Phosphate; enzyme: Phosphatidylglycerophosphatase and protein-tyrosine phosphatase 1 (PTPMT1)
8. PG(18:0/18:1(9Z)) + CDP-DG(20:1(11Z)/22:0) => CL(18:0/18:1(9Z)/20:1(11Z)/22:0) + Cytidine monophosphate; enzyme: Probable cardiolipin synthase (CMP-forming) (CLS)

## Linked pathways
Glycolysis via Dihydroxyacetone phosphate